iYO844 (felipeg210303/GEMcompare): Amino acids and related molecules
Organism: an organism or community that the file does not name
66 reactions and 22 genes.
The model file names no subsystems; reactions are grouped by the subsystem or pathway that their identifiers have in BiGG, VMH, KEGG or MetaCyc, so a group may be only a fragment of its pathway.

reaction | equation | compartment | EC | gene rule | PMID
DM1PE: 2,3-diketo-5-methylthiopentyl-1-phosphate enolase | dkmpp <=> 2h3k5m + h | cytoplasm | 3.1.3.77, 5.3.2.5 | BG13282 | -
HKM1PP: 2-hydroxy-3-keto-5-methylthiopentenyl-1-phosphate phophatase | 2h3k5m + h2o => 12d3k5m + h + pi | cytoplasm | - | BG13283 | -
DKMD3M: 1,2-dihydroxy-3-keto-5-methylthiopentene dioxygenase (3-methylthiopropionate) | 12d3k5m + o2 => 3mtp + co + for | cytoplasm | - | BG13285 | -
DAAOP: D-alanyl-aminopeptidase | alaala + h2o => 2 ala-D | extracellular | 3.4.13.22 | BG10842 | -
MMSDHir: methylmalonate-semialdehyde dehydrogenase (acylating) | coa + mmalsa + nad => co2 + nadh + ppcoa | cytoplasm | - | BG11117 | -
ARGKr: ATP:L-arginine N-phosphotransferase | arg-L + atp <=> adp + argp + h | cytoplasm | 2.7.3.3 | - | -
TRPAS1: Tryptophanase (L-cysteine) | cys-L + h2o => h2s + h + nh4 + pyr | cytoplasm | 4.4.1.1, 4.4.1.28, 4.4.1.8 | BG12291 | -
HSTPTr: histidinol-phosphate transaminase | glu-L + imacp <=> akg + h + hisp | cytoplasm | 2.6.1.9 | BG12602 or BG10292 | -
GGTAe2: gamma-glutamyltransferase | gthrd + h2o => cgly + glu-L | extracellular | 3.4.19, 3.4.19.13 | BG11838 | -
APATi: Tetrahydrodipicolinate acetyltransferase | accoa + h2o + thdp => acamoxm + coa | cytoplasm | 2.3.1.-, 2.3.1.89 | BG13301 | -
APTA1i: Acetyl-L,L-diaminopimelate aminotransferase | acamoxm + glu-L => 26dapime + akg | cytoplasm | - | BG10205 | -
ADPDA: N6-acetyl-LL-2,6-diaminoheptanedioate amidohydrolase | 26dapime + h2o <=> 26dap-LL + ac | cytoplasm | - | BG13302 | -
AHSERL3: cysteine synthase (Selenide) | acser + seln <=> ac + scys-L | cytoplasm | - | BG10136 | -
UNK5: 2-keto-4-methylthiobutyrate transamination | 2kmb + asp-L => met-L + oaa | cytoplasm | - | BG13281 | -
LAAL19: L-amino acid ligase (Gly-Met) | atp + gly + met-L => adp + gly-met-L + h + pi | cytoplasm | - | BG10629 | -
LAAL20: L-amino acid ligase (Ala-Met) | ala-L + atp + met-L => adp + ala-L-met-L + h + pi | cytoplasm | - | BG10629 | -
LAAL21: L-amino acid ligase (Ser-Met) | atp + met-L + ser-L => adp + h + pi + ser-L-met-L | cytoplasm | - | BG10629 | -
LAAL22: L-amino acid ligase (Thr-Met) | atp + met-L + thr-L => adp + h + pi + thr-L-met-L | cytoplasm | - | BG10629 | -
LAAL23: L-amino acid ligase (met-met) | atp + 2 met-L => adp + h + met-L-met-L + pi | cytoplasm | - | BG10629 | -
LAAL28: L-amino acid ligase (met-phe) | atp + met-L + phe-L => adp + h + met-L-phe-L + pi | cytoplasm | - | BG10629 | -
LAAL32: L-amino acid ligase (Met-Tyr) | atp + met-L + tyr-L => adp + h + met-L-tyr-L + pi | cytoplasm | - | BG10629 | -
LAAL42: L-amino acid ligase (met-his) | atp + his-L + met-L => adp + h + met-L-his-L + pi | cytoplasm | - | BG10629 | -
DHAD3: dihydroxy-acid dehydratase (2,3-dihydroxy-3-methylpentanoate) | 23dhmp => 2o3mpt + h2o | cytoplasm | - | BG11532 | -
ILEDHr: isoleucine dehydrogenase | h2o + ile-L + nad <=> 2o3mpt + h + nadh + nh4 | cytoplasm | 1.4.1.20, 1.4.1.9 | BG11723 | -
FMETDF: formylmethionine deformylase | fmet + h2o => for + met-L | cytoplasm | 3.5.1.31 | BG11933 | -
PSP_D: phosphoserine phosphatase (D-serine) | h2o + pser-D => pi + ser-D | cytoplasm | 3.1.3.3 | BG10736 | -
SHSL3: O-succinylhomoserine lyase (methanethiol) | ch4s + suchms => h + met-L + succ | cytoplasm | 4.2.99.9 | BG13162 | -
LAAL1: L-amino acid ligase (L-glycine-L-glycine) | atp + 2 gly => adp + glygly + h + pi | cytoplasm | - | BG10629 | -
LAAL10: L-amino acid ligase (Thr-Thr) | atp + 2 thr-L => adp + h + pi + thr-L-thr-L | cytoplasm | - | BG10629 | -
LAAL11: L-amino acid ligase (Ala-Val) | ala-L + atp + val-L => adp + ala-L-val-L + h + pi | cytoplasm | - | BG10629 | -
LAAL12: L-amino acid ligase (Ser-Val) | atp + ser-L + val-L => adp + h + pi + ser-L-val-L | cytoplasm | - | BG10629 | -
LAAL13: L-amino acid ligase (Gly-Leu) | atp + gly + leu-L => adp + gly-leu-L + h + pi | cytoplasm | - | BG10629 | -
LAAL14: L-amino acid ligase (ser-leu) | atp + leu-L + ser-L => adp + h + pi + ser-L-leu-L | cytoplasm | - | BG10629 | -
LAAL15: L-amino acid ligase (Ala-Leu) | ala-L + atp + leu-L => adp + ala-L-leu-L + h + pi | cytoplasm | - | BG10629 | -
LAAL16: L-amino acid ligase (Thr-Leu) | atp + leu-L + thr-L => adp + h + pi + thr-L-leu-L | cytoplasm | - | BG10629 | -
LAAL17: L-amino acid ligase (Ala-Ile) | ala-L + atp + ile-L => adp + ala-L-ile-L + h + pi | cytoplasm | - | BG10629 | -
LAAL18: L-amino acid ligase (Ser-Ile) | atp + ile-L + ser-L => adp + h + pi + ser-L-ile-L | cytoplasm | - | BG10629 | -
LAAL2: L-amino acid ligase (L-alanylglycine) | ala-L + atp + gly => L-alagly + adp + h + pi | cytoplasm | - | BG10629 | -
LAAL24: L-amino acid ligase (gly-phe) | atp + gly + phe-L => adp + gly-phe-L + h + pi | cytoplasm | - | BG10629 | -
LAAL25: L-amino acid ligase (Ala-phe) | ala-L + atp + phe-L => adp + ala-L-phe-L + h + pi | cytoplasm | - | BG10629 | -
LAAL26: L-amino acid (ser-phe) | atp + phe-L + ser-L => adp + h + pi + ser-L-phe-L | cytoplasm | - | BG10629 | -
LAAL27: L-amino acid ligase (Thr-Phe) | atp + phe-L + thr-L => adp + h + pi + thr-L-phe-L | cytoplasm | - | BG10629 | -
LAAL29: L-amino acid ligase (gly-tyr) | atp + gly + tyr-L => adp + gly-tyr-L + h + pi | cytoplasm | - | BG10629 | -
LAAL3: L-amino acid ligase (L-serylglycine) | atp + gly + ser-L => L-sergly + adp + h + pi | cytoplasm | - | BG10629 | -
LAAL30: L-amino acid (Ala-Tyr) | ala-L + atp + tyr-L => adp + ala-L-tyr-L + h + pi | cytoplasm | - | BG10629 | -
LAAL31: L-amino acid ligase (Ser-Tyr) | atp + ser-L + tyr-L => adp + h + pi + ser-L-tyr-L | cytoplasm | - | BG10629 | -
LAAL33: L-amino acid ligase (ala-trp) | ala-L + atp + trp-L => adp + ala-L-trp-L + h + pi | cytoplasm | - | BG10629 | -
LAAL34: L-amino acid ligase (ser-trp) | atp + ser-L + trp-L => adp + h + pi + ser-L-trp-L | cytoplasm | - | BG10629 | -
LAAL35: L-amino acid ligase (gly-gln) | atp + gln-L + gly => adp + gly-gln-L + h + pi | cytoplasm | - | BG10629 | -
LAAL36: L-amino acid ligase (ala-gln) | ala-L + atp + gln-L => adp + ala-L-gln-L + h + pi | cytoplasm | 6.3.2.28 | BG10629 | -
LAAL37: L-amino acid ligase (ser-gln) | atp + gln-L + ser-L => adp + h + pi + ser-L-gln-L | cytoplasm | - | BG10629 | -
LAAL38: L-amino acid ligase (thr-gln) | atp + gln-L + thr-L => adp + h + pi + thr-L-gln-L | cytoplasm | - | BG10629 | -
LAAL39: L-amino acid ligase (ala-asn) | ala-L + asn-L + atp => adp + ala-L-asn-L + h + pi | cytoplasm | - | BG10629 | -
LAAL4: L-amino acid ligase (thr-gly) | atp + gly + thr-L => L-thrgly + adp + h + pi | cytoplasm | - | BG10629 | -
LAAL40: L-amino acid ligase (ala-his) | ala-L + atp + his-L => adp + ala-L-his-L + h + pi | cytoplasm | - | BG10629 | -
LAAL41: L-amino acid ligase (ser-his) | atp + his-L + ser-L => adp + h + pi + ser-L-his-L | cytoplasm | - | BG10629 | -
LAAL5: L-amino acid ligase (Ala-Ala) | 2 ala-L + atp => adp + diala-L + h + pi | cytoplasm | - | BG10629 | -
LAAL6: L-amino acid ligase (Ser-Ala) | ala-L + atp + ser-L => adp + h + pi + ser-L-ala-L | cytoplasm | - | BG10629 | -
LAAL7: L-amino acid ligase (Ala-Ser) | ala-L + atp + ser-L => adp + ala-L-ser-L + h + pi | cytoplasm | - | BG10629 | -
LAAL8: L-amino acid ligase (Ser-Ser) | atp + 2 ser-L => adp + h + pi + ser-L-ser-L | cytoplasm | - | BG10629 | -
LAAL9: L-amino acid ligase (Gly-Cys) | atp + cys-L + gly => adp + gly-cys-L + h + pi | cytoplasm | - | BG10629 | -
SPMDAT3: Spermidine acetyltransferase (spermine) | 2 accoa + sprm => 2 coa + diasprm + 2 h | cytoplasm | - | BG10906 | -
HIBHr: 3-hydroxyisobutyryl-CoA hydrolase | h2o + hibcoa => 3hmp + coa + 2 h | cytoplasm | 3.1.2.4 | - | -
HIBD: 3-hydroxyisobutyrate dehydrogenase | 3hmp + nad => 2mop + h + nadh | cytoplasm | - | BG12914 | -
RHCYS: 5-deoxyribos-5-ylhomocysteinase | h2o + rhcys => hcys-L + rib-D | cytoplasm | 4.4.1.21 | - | -
SALADC2: sulfinoalanine decarboxylase | Lcyst => co2 + taur | cytoplasm | 4.1.1.15, 4.1.1.29 | - | -

Genes: BG13285, BG13282, BG13283, BG13302, BG10842, BG11117, BG12291, BG12602, BG10292, BG11838, BG13301, BG10205, BG13281, BG10136, BG11532, BG11933, BG12914, BG11723, BG10736, BG13162, BG10629, BG10906